Model Exported from COBRA Toolbox (pwendering/COMMIT): Reactions with no subsystem (part 3 of 9)
Organism: an organism or community that the file does not name
1986 reactions and 1005 genes.

409. MNXR100998_c
   Dihydrolipoyl carrier protein LarG + Menaquinol 8 + 2 Pyruvate <=> Lipoyl carrier protein LarG + 2 D-Lactate + Menaquinone 8  (cytosol)
   Genes: Soil745|Soil745.peg.1752

410. MNXR140040_c
   D-Lactate + 2 Cytochromes-C-Oxidized => 2 H+ + Pyruvate + 4 Ferrocytochrome C  (cytosol)
   Genes: Soil745|Soil745.peg.192

411. MNXR101040_c
   L-Lactate + NAD+ <=> H+ + NADH + Pyruvate  (cytosol)
   Genes: Soil745|Soil745.peg.4734

412. MNXR102391_c
   Pyruvate + ATP + Bicarbonate => H+ + Oxaloacetate + ADP + Phosphate  (cytosol)
   Genes: Soil745|Soil745.peg.1890 or Soil745|Soil745.peg.1891 or Soil745|Soil745.peg.2940

413. MNXR101439_c
   NAD+ + L-Malate <=> H+ + NADH + Oxaloacetate  (cytosol)
   Genes: Soil745|Soil745.peg.743

414. MNXR102097_c
   H+ + Oxaloacetate => CO2 + Pyruvate  (cytosol)
   Genes: Soil745|Soil745.peg.1890

415. MNXR102425_c
   CoA + Pyruvate + NAD+ => NADH + CO2 + Acetyl-CoA  (cytosol)
   Genes: (Soil745|Soil745.peg.342 and Soil745|Soil745.peg.343 and Soil745|Soil745.peg.3787) or (Soil745|Soil745.peg.3784 and Soil745|Soil745.peg.3785 and Soil745|Soil745.peg.3786 and Soil745|Soil745.peg.3787)

416. MNXR100911_c
   23 H+ + Acetyl-CoA + 8 Malonyl-CoA + 16 NADPH => 9 CoA + 8 CO2 + 7 H2O + Octadecanoate (n-C18:0) + 16 NADP+  (cytosol)
   Genes: Soil745|Soil745.peg.5172 or (Soil745|Soil745.peg.2840 and Soil745|Soil745.peg.2841 and Soil745|Soil745.peg.3592 and Soil745|Soil745.peg.493 and Soil745|Soil745.peg.494) or (Soil745|Soil745.peg.2446 and Soil745|Soil745.peg.2840 and Soil745|Soil745.peg.2841 and Soil745|Soil745.peg.3067 and Soil745|Soil745.peg.3285 and Soil745|Soil745.peg.494)

417. MNXR99259_c
   9 CoA + 8 H2O + Octadecanoate (n-C18:0) + ATP + 8 FAD + 8 NAD+ => 8 H+ + 8 NADH + Diphosphate + AMP + 9 Acetyl-CoA + 8 FADH2  (cytosol)
   Genes: Soil745|Soil745.peg.4086

418. MNXR100913_c
   H+ + Malonyl-[acyl-carrier protein] + Acetyl-CoA => CoA + Acetoacetyl-ACP + CO2  (cytosol)
   Genes: Soil745|Soil745.peg.5172

419. MNXR96373_c
   11 H+ + Acetoacetyl-ACP + 3 Malonyl-[acyl-carrier protein] + 8 NADPH => 3 CO2 + 4 H2O + 8 NADP+ + 3 Acyl carrier protein + Decanoyl-ACP (n-C10:0ACP)  (cytosol)
   Genes: (Soil745|Soil745.peg.294 and Soil745|Soil745.peg.3751) or (Soil745|Soil745.peg.294 and Soil745|Soil745.peg.4435)

420. MNXR138014_c
   H2O + Acyl carrier protein => H+ + Apoprotein + Pantetheine 4'-phosphate  (cytosol)
   Genes: Soil745|Soil745.peg.2103 or Soil745|Soil745.peg.4514

421. MNXR95403_c
   CoA + Apoprotein => H+ + Adenosine 3',5'-bisphosphate + Acyl carrier protein  (cytosol)
   Genes: Soil745|Soil745.peg.5129

422. MNXR96321_c
   H2O + Adenosine 3',5'-bisphosphate => AMP + Phosphate  (cytosol)

423. MNXR101421_c
   Malonyl-CoA + Acyl carrier protein <=> CoA + Malonyl-[acyl-carrier protein]  (cytosol)
   Genes: Soil745|Soil745.peg.1966 or Soil745|Soil745.peg.2839

424. MNXR94956_c
   H+ + Malonyl-[acyl-carrier protein] + Cis-dec-3-enoyl-[acyl-carrier protein] (n-C10:1) => CO2 + 3-oxo-cis-dodec-5-enoyl-[acyl-carrier protein] + Acyl carrier protein  (cytosol)
   Genes: Soil745|Soil745.peg.5172

425. MNXR94943_c
   H+ + NADPH + 3-oxo-cis-dodec-5-enoyl-[acyl-carrier protein] => NADP+ + (R)-3-hydroxy-cis-dodec-5-enoyl-[acyl-carrier protein]  (cytosol)
   Genes: Soil745|Soil745.peg.1127 or Soil745|Soil745.peg.1968 or Soil745|Soil745.peg.3726 or Soil745|Soil745.peg.4436

426. MNXR94878_c
   (R)-3-hydroxy-cis-dodec-5-enoyl-[acyl-carrier protein] => H2O + Trans-3-cis-5-dodecenoyl-[acyl-carrier protein]  (cytosol)

427. MNXR97849_c
   H+ + NADH + Trans-3-cis-5-dodecenoyl-[acyl-carrier protein] => Cis-dodec-5-enoyl-[acyl-carrier protein] (n-C12:1) + NAD+  (cytosol)
   Genes: Soil745|Soil745.peg.1768

428. MNXR94958_c
   H+ + Cis-dodec-5-enoyl-[acyl-carrier protein] (n-C12:1) + Malonyl-[acyl-carrier protein] => CO2 + 3-oxo-cis-myristol-7-eoyl-[acyl-carrier protein] + Acyl carrier protein  (cytosol)
   Genes: Soil745|Soil745.peg.5172

429. MNXR94945_c
   H+ + NADPH + 3-oxo-cis-myristol-7-eoyl-[acyl-carrier protein] => NADP+ + (R)-3-hydroxy-cis-myristol-7-eoyl-[acyl-carrier protein]  (cytosol)
   Genes: Soil745|Soil745.peg.1127 or Soil745|Soil745.peg.1968 or Soil745|Soil745.peg.3726 or Soil745|Soil745.peg.4436

430. MNXR94880_c
   (R)-3-hydroxy-cis-myristol-7-eoyl-[acyl-carrier protein] => H2O + Trans-3-cis-7-myristoleoyl-[acyl-carrier protein]  (cytosol)

431. MNXR97853_c
   H+ + NADH + Trans-3-cis-7-myristoleoyl-[acyl-carrier protein] => Cis-tetradec-7-enoyl-[acyl-carrier protein] (n-C14:1) + NAD+  (cytosol)
   Genes: Soil745|Soil745.peg.1768

432. MNXR95397_c
   H+ + Cis-tetradec-7-enoyl-[acyl-carrier protein] (n-C14:1) + Phosphate => Tetradecanoyl-phosphate (n-C14:1) + Acyl carrier protein  (cytosol)
   Genes: Soil745|Soil745.peg.2839 or Soil745|Soil745.peg.2842

433. MNXR95878_c
   Tetradecanoyl-phosphate (n-C14:1) + H2O => 2 H+ + Tetradecenoate (n-C14:1) + Phosphate  (cytosol)

434. MNXR94759_c
   ATP + 2-Acyl-sn-glycero-3-phosphoethanolamine (n-C14:1) + Tetradecenoate (n-C14:1) => Diphosphate + AMP + Phosphatidylethanolamine (ditetradec-7-enoyl, n-C14:1)  (cytosol)

435. MNXR94773_c
   ATP + 2-Acyl-sn-glycero-3-phosphoglycerol (n-C14:1) + Tetradecenoate (n-C14:1) => Diphosphate + AMP + Phosphatidylglycerol (ditetradec-7-enoyl, n-C14:1)  (cytosol)

436. MNXR123649_c
   CoA + Myristoyl ACP <=> Tetradecanoyl-CoA (n-C14:0CoA) + Acyl carrier protein  (cytosol)
   Genes: Soil745|Soil745.peg.2841

437. MNXR99129_c
   H2O + Tetradecanoyl-CoA (n-C14:0CoA) => H+ + CoA + Tetradecanoate (n-C14:0)  (cytosol)
   Genes: Soil745|Soil745.peg.3679

438. MNXR99245_c
   7 CoA + Tetradecanoate (n-C14:0) + 6 H2O + ATP + 6 FAD + 6 NAD+ => 6 H+ + 6 NADH + Diphosphate + AMP + 7 Acetyl-CoA + 6 FADH2  (cytosol)
   Genes: Soil745|Soil745.peg.4086

439. MNXR100915_c
   22 H+ + Acetyl-CoA + 8 Malonyl-CoA + 15 NADPH => 9 CoA + 8 CO2 + 7 H2O + Octadecenoate (n-C18:1) + 15 NADP+  (cytosol)
   Genes: Soil745|Soil745.peg.5172 or (Soil745|Soil745.peg.2840 and Soil745|Soil745.peg.2841 and Soil745|Soil745.peg.3592 and Soil745|Soil745.peg.493 and Soil745|Soil745.peg.494) or (Soil745|Soil745.peg.2446 and Soil745|Soil745.peg.2840 and Soil745|Soil745.peg.2841 and Soil745|Soil745.peg.3067 and Soil745|Soil745.peg.3285 and Soil745|Soil745.peg.494)

440. MNXR99168_c
   CoA + ATP + Octadecenoate (n-C18:1) => Diphosphate + AMP + Octadecenoyl-CoA (n-C18:1CoA)  (cytosol)
   Genes: Soil745|Soil745.peg.1892 or Soil745|Soil745.peg.427 or Soil745|Soil745.peg.695

441. MNXR96942_c
   Octadecenoyl-CoA (n-C18:1CoA) <=> Trans-Octadec-2-enoyl-CoA  (cytosol)
   Genes: Soil745|Soil745.peg.1587 or Soil745|Soil745.peg.286 or Soil745|Soil745.peg.3722 or Soil745|Soil745.peg.3727 or Soil745|Soil745.peg.394 or Soil745|Soil745.peg.907

442. MNXR95317_c
   Stearoyl-CoA (n-C18:0CoA) + FAD <=> FADH2 + Trans-Octadec-2-enoyl-CoA  (cytosol)
   Genes: Soil745|Soil745.peg.1969 or Soil745|Soil745.peg.1970 or Soil745|Soil745.peg.4087

443. MNXR97893_c
   (S)-3-Hydroxyoctadecanoyl-CoA <=> H2O + Trans-Octadec-2-enoyl-CoA  (cytosol)
   Genes: Soil745|Soil745.peg.1587 or Soil745|Soil745.peg.286 or Soil745|Soil745.peg.3722 or Soil745|Soil745.peg.3727 or Soil745|Soil745.peg.394

444. MNXR100917_c
   17 H+ + Acetyl-CoA + 6 Malonyl-CoA + 12 NADPH => 7 CoA + 6 CO2 + Tetradecanoate (n-C14:0) + 5 H2O + 12 NADP+  (cytosol)
   Genes: Soil745|Soil745.peg.5172 or (Soil745|Soil745.peg.2840 and Soil745|Soil745.peg.2841 and Soil745|Soil745.peg.3592 and Soil745|Soil745.peg.493 and Soil745|Soil745.peg.494) or (Soil745|Soil745.peg.2446 and Soil745|Soil745.peg.2840 and Soil745|Soil745.peg.2841 and Soil745|Soil745.peg.3067 and Soil745|Soil745.peg.3285 and Soil745|Soil745.peg.494)

445. MNXR99396_c
   3 H+ + Tetradecanoate (n-C14:0) + Malonyl-CoA + 2 NADPH => Hexadecanoate (n-C16:0) + CoA + CO2 + H2O + 2 NADP+  (cytosol)
   Genes: Soil745|Soil745.peg.1966

446. MNXR99257_c
   Hexadecanoate (n-C16:0) + 8 CoA + 7 H2O + ATP + 7 FAD + 7 NAD+ => 7 H+ + 7 NADH + Diphosphate + AMP + 8 Acetyl-CoA + 7 FADH2  (cytosol)
   Genes: Soil745|Soil745.peg.4086

447. MNXR100923_c
   19 H+ + Acetyl-CoA + 7 Malonyl-CoA + 13 NADPH => 8 CoA + 7 CO2 + 6 H2O + 13 NADP+ + Hexadecenoate (n-C16:1)  (cytosol)
   Genes: Soil745|Soil745.peg.5172 or (Soil745|Soil745.peg.2840 and Soil745|Soil745.peg.2841 and Soil745|Soil745.peg.3592 and Soil745|Soil745.peg.493 and Soil745|Soil745.peg.494) or (Soil745|Soil745.peg.2446 and Soil745|Soil745.peg.2840 and Soil745|Soil745.peg.2841 and Soil745|Soil745.peg.3067 and Soil745|Soil745.peg.3285 and Soil745|Soil745.peg.494)

448. MNXR100924_c
   20 H+ + Acetyl-CoA + 7 Malonyl-CoA + 14 NADPH => Hexadecanoate (n-C16:0) + 8 CoA + 7 CO2 + 6 H2O + 14 NADP+  (cytosol)
   Genes: Soil745|Soil745.peg.5172 or (Soil745|Soil745.peg.2840 and Soil745|Soil745.peg.2841 and Soil745|Soil745.peg.3592 and Soil745|Soil745.peg.494) or (Soil745|Soil745.peg.2446 and Soil745|Soil745.peg.2840 and Soil745|Soil745.peg.2841 and Soil745|Soil745.peg.3067 and Soil745|Soil745.peg.3285 and Soil745|Soil745.peg.494)

449. MNXR99402_c
   3 H+ + Hexadecanoate (n-C16:0) + Malonyl-CoA + 2 NADPH => CoA + CO2 + H2O + Octadecanoate (n-C18:0) + 2 NADP+  (cytosol)
   Genes: Soil745|Soil745.peg.1966

450. MNXR142329_c
   H2O + 2-Acyl-sn-glycero-3-phosphoethanolamine (n-C18:0) <=> H+ + Octadecanoate (n-C18:0) + Glycerophosphoethanolamine  (cytosol)
   Genes: Soil745|Soil745.peg.3980

451. MNXR101146_c
   H2O + 1-octadecanoyl-sn-glycerol 3-phosphate <=> H+ + Octadecanoate (n-C18:0) + Glycerol 3-phosphate  (cytosol)
   Genes: Soil745|Soil745.peg.3980

452. MNXR99164_c
   CoA + Octadecanoate (n-C18:0) + ATP => Diphosphate + AMP + Stearoyl-CoA (n-C18:0CoA)  (cytosol)
   Genes: Soil745|Soil745.peg.1940 or Soil745|Soil745.peg.1892 or Soil745|Soil745.peg.1971

453. MNXR136209_c
   H+ + Stearoyl-CoA (n-C18:0CoA) + 1-octadecanoyl-sn-glycerol 3-phosphate => CoA + 1,2-dioctadecanoyl-sn-glycerol 3-phosphate  (cytosol)
   Genes: Soil745|Soil745.peg.4538

454. MNXR127022_c
   Stearoyl-CoA (n-C18:0CoA) + Glycerol 3-phosphate => CoA + 1-octadecanoyl-sn-glycerol 3-phosphate  (cytosol)
   Genes: Soil745|Soil745.peg.2842 and Soil745|Soil745.peg.1975

455. MNXR119782_c
   Stearoyl acyl carrier protein + Glycerol 3-phosphate <=> 1-octadecanoyl-sn-glycerol 3-phosphate + Acyl carrier protein  (cytosol)
   Genes: Soil745|Soil745.peg.1975

456. MNXR114020_c
   H+ + CoA + hexadecanoyl acp <=> Palmitoyl-CoA (n-C16:0CoA) + Acyl carrier protein  (cytosol)
   Genes: Soil745|Soil745.peg.2841

457. MNXR99131_c
   H2O + Palmitoyl-CoA (n-C16:0CoA) => H+ + Hexadecanoate (n-C16:0) + CoA  (cytosol)
   Genes: Soil745|Soil745.peg.3679

458. MNXR142327_c
   H2O + 2-Acyl-sn-glycero-3-phosphoethanolamine (n-C16:0) <=> H+ + Hexadecanoate (n-C16:0) + Glycerophosphoethanolamine  (cytosol)
   Genes: Soil745|Soil745.peg.3980

459. MNXR101144_c
   H2O + 1-hexadecanoyl-sn-glycerol 3-phosphate <=> 2 H+ + Hexadecanoate (n-C16:0) + Glycerol 3-phosphate  (cytosol)
   Genes: Soil745|Soil745.peg.3980

460. MNXR99854_c
   Glycerol 3-phosphate + Dodecanoyl-ACP (n-C12:0ACP) => 1-dodecanoyl-sn-glycerol 3-phosphate + Acyl carrier protein  (cytosol)
   Genes: Soil745|Soil745.peg.2839 or Soil745|Soil745.peg.2842

461. MNXR135842_c
   H2O + 1-dodecanoyl-sn-glycerol 3-phosphate <=> H+ + ddca + Glycerol 3-phosphate  (cytosol)
   Genes: Soil745|Soil745.peg.3980

462. MNXR120051_c
   CoA + ATP + ddca <=> Diphosphate + AMP + Dodecanoyl-CoA (n-C12:0CoA)  (cytosol)
   Genes: Soil745|Soil745.peg.1940 or Soil745|Soil745.peg.1892 or Soil745|Soil745.peg.1971

463. MNXR95299_c
   FAD + Dodecanoyl-CoA (n-C12:0CoA) => FADH2 + Trans-Dodec-2-enoyl-CoA  (cytosol)
   Genes: Soil745|Soil745.peg.1969 or Soil745|Soil745.peg.1970 or Soil745|Soil745.peg.4087

464. MNXR99128_c
   H2O + Dodecanoyl-CoA (n-C12:0CoA) => H+ + CoA + Dodecanoate (n-C12:0)  (cytosol)

465. MNXR99390_c
   3 H+ + Dodecanoate (n-C12:0) + Malonyl-CoA + 2 NADPH => CoA + CO2 + Tetradecanoate (n-C14:0) + H2O + 2 NADP+  (cytosol)
   Genes: Soil745|Soil745.peg.1966

466. MNXR118590_c
   H+ + Dodecanoyl-CoA (n-C12:0CoA) + an oxidized electron-transfer flavoprotein => Trans-Dodec-2-enoyl-CoA + a reduced electron-transfer flavoprotein  (cytosol)
   Genes: Soil745|Soil745.peg.1893 or Soil745|Soil745.peg.1781

467. MNXR99855_c
   Glycerol 3-phosphate + Myristoyl-ACP (n-C14:0ACP) => 1-tetradecanoyl-sn-glycerol 3-phosphate + Acyl carrier protein  (cytosol)
   Genes: Soil745|Soil745.peg.2839 or Soil745|Soil745.peg.2842

468. MNXR95559_c
   1-tetradecanoyl-sn-glycerol 3-phosphate + Myristoyl-ACP (n-C14:0ACP) => 1,2-ditetradecanoyl-sn-glycerol 3-phosphate + Acyl carrier protein  (cytosol)

469. MNXR97155_c
   H+ + 1,2-ditetradecanoyl-sn-glycerol 3-phosphate + CTP => Diphosphate + CDP-1,2-ditetradecanoylglycerol  (cytosol)
   Genes: Soil745|Soil745.peg.761

470. MNXR102590_c
   CDP-1,2-ditetradecanoylglycerol + Glycerol 3-phosphate => H+ + CMP + Phosphatidylglycerophosphate (ditetradecanoyl, n-C14:0)  (cytosol)

471. MNXR110413_c
   Acetyl-CoA + 7 Malonyl-CoA + Acyl carrier protein <=> 7 CoA + 7 CO2 + 3,5,7,9,11,13,15-Heptaoxo-hexadecanoyl-[acp]  (cytosol)
   Genes: Soil745|Soil745.peg.494 or Soil745|Soil745.peg.5172

472. MNXR112693_c
   8 Malonyl-CoA + Acyl carrier protein <=> 8 CoA + 8 CO2 + 3,5,7,9,11,13,15-Heptaoxo-hexadecanoyl-[acp]  (cytosol)
   Genes: Soil745|Soil745.peg.494 or Soil745|Soil745.peg.5172

473. R12240_c
   Phosphate + 2 an acyl-[acyl-carrier protein] <=> Acyl-Phosphates + Acyl carrier protein  (cytosol)
   Genes: Soil745|Soil745.peg.2842

474. MNXR122884_c
   Phosphate + 2 an acyl-[acyl-carrier protein] <=> 3 Acetoacetyl-ACP + Acyl-Phosphates  (cytosol)
   Genes: Soil745|Soil745.peg.2842

475. MNXR96378_c
   14 H+ + Acetoacetyl-ACP + 4 Malonyl-[acyl-carrier protein] + 10 NADPH => 4 CO2 + 5 H2O + 10 NADP+ + Dodecanoyl-ACP (n-C12:0ACP) + 4 Acyl carrier protein  (cytosol)
   Genes: Soil745|Soil745.peg.1968 or (Soil745|Soil745.peg.1968 and Soil745|Soil745.peg.5172)

476. MNXR99087_c
   H2O + Dodecanoyl-ACP (n-C12:0ACP) => H+ + Dodecanoate (n-C12:0) + Acyl carrier protein  (cytosol)
   Genes: Soil745|Soil745.peg.1966

477. MNXR99392_c
   3 H+ + Malonyl-[acyl-carrier protein] + 2 NADPH + Dodecanoyl-ACP (n-C12:0ACP) => CO2 + H2O + 2 NADP+ + Myristoyl-ACP (n-C14:0ACP) + Acyl carrier protein  (cytosol)
   Genes: (Soil745|Soil745.peg.294 and Soil745|Soil745.peg.3751) or (Soil745|Soil745.peg.294 and Soil745|Soil745.peg.4435)

478. MNXR99089_c
   H2O + Myristoyl-ACP (n-C14:0ACP) => H+ + Tetradecanoate (n-C14:0) + Acyl carrier protein  (cytosol)
   Genes: Soil745|Soil745.peg.1966

479. MNXR99398_c
   3 H+ + Malonyl-[acyl-carrier protein] + 2 NADPH + Myristoyl-ACP (n-C14:0ACP) => CO2 + H2O + Palmitoyl-ACP (n-C16:0ACP) + 2 NADP+ + Acyl carrier protein  (cytosol)
   Genes: (Soil745|Soil745.peg.294 and Soil745|Soil745.peg.3751) or (Soil745|Soil745.peg.294 and Soil745|Soil745.peg.4435)

480. MNXR95561_c
   Palmitoyl-ACP (n-C16:0ACP) + 1-hexadecanoyl-sn-glycerol 3-phosphate => 1,2-dihexadecanoyl-sn-glycerol 3-phosphate + Acyl carrier protein  (cytosol)
   Genes: Soil745|Soil745.peg.4538

481. MNXR97157_c
   H+ + 1,2-dihexadecanoyl-sn-glycerol 3-phosphate + CTP => Diphosphate + CDP-1,2-dihexadecanoylglycerol  (cytosol)
   Genes: Soil745|Soil745.peg.761

482. MNXR102592_c
   CDP-1,2-dihexadecanoylglycerol + Glycerol 3-phosphate => H+ + CMP + Phosphatidylglycerophosphate (dihexadecanoyl, n-C16:0)  (cytosol)

483. MNXR103269_c
   CDP-1,2-dihexadecanoylglycerol + L-Serine => H+ + CMP + Phosphatidylserine (dihexadecanoyl, n-C16:0)  (cytosol)
   Genes: Soil745|Soil745.peg.3552

484. MNXR103232_c
   H+ + Phosphatidylserine (dihexadecanoyl, n-C16:0) => CO2 + Phosphatidylethanolamine (dihexadecanoyl, n-C16:0)  (cytosol)

485. MNXR99097_c
   H2O + Palmitoyl-ACP (n-C16:0ACP) => H+ + Hexadecanoate (n-C16:0) + Acyl carrier protein  (cytosol)
   Genes: Soil745|Soil745.peg.1966

486. MNXR99404_c
   3 H+ + Malonyl-[acyl-carrier protein] + Palmitoyl-ACP (n-C16:0ACP) + 2 NADPH => CO2 + H2O + Octadecanoyl-ACP (n-C18:0ACP) + 2 NADP+ + Acyl carrier protein  (cytosol)
   Genes: (Soil745|Soil745.peg.294 and Soil745|Soil745.peg.3751) or (Soil745|Soil745.peg.294 and Soil745|Soil745.peg.4435)

487. MNXR99860_c
   Octadecanoyl-ACP (n-C18:0ACP) + Glycerol 3-phosphate => 1-octadecanoyl-sn-glycerol 3-phosphate + Acyl carrier protein  (cytosol)
   Genes: Soil745|Soil745.peg.1975 or Soil745|Soil745.peg.2839 or Soil745|Soil745.peg.2842

488. MNXR99419_c
   2 H+ + Malonyl-[acyl-carrier protein] + Palmitoyl-ACP (n-C16:0ACP) + NADPH => CO2 + H2O + NADP+ + Cis-octadec-11-enoyl-[acyl-carrier protein] (n-C18:1) + Acyl carrier protein  (cytosol)
   Genes: (Soil745|Soil745.peg.294 and Soil745|Soil745.peg.3751) or (Soil745|Soil745.peg.294 and Soil745|Soil745.peg.4435)

489. MNXR99862_c
   Glycerol 3-phosphate + Cis-octadec-11-enoyl-[acyl-carrier protein] (n-C18:1) => 1-octadec-11-enoyl-sn-glycerol 3-phosphate + Acyl carrier protein  (cytosol)
   Genes: Soil745|Soil745.peg.1975 or Soil745|Soil745.peg.2839 or Soil745|Soil745.peg.2842

490. MNXR135846_c
   H2O + 1-octadec-11-enoyl-sn-glycerol 3-phosphate <=> 2 H+ + octadecenoate + Glycerol 3-phosphate  (cytosol)
   Genes: Soil745|Soil745.peg.3980

491. MNXR142316_c
   H2O + L 2 Lysophosphatidylethanolamine <=> H+ + octadecenoate + Glycerophosphoethanolamine  (cytosol)
   Genes: Soil745|Soil745.peg.3980

492. MNXR141883_c
   H2O + Glycerophosphoethanolamine => H+ + Ethanolamine + Glycerol 3-phosphate  (cytosol)
   Genes: Soil745|Soil745.peg.3403 or Soil745|Soil745.peg.2184 or Soil745|Soil745.peg.3695 or Soil745|Soil745.peg.54

493. MNXR97968_c
   Ethanolamine => Ammonium + Acetaldehyde  (cytosol)
   Genes: Soil745|Soil745.peg.3945 or Soil745|Soil745.peg.3946 or (Soil745|Soil745.peg.3945 and Soil745|Soil745.peg.3946)

494. MNXR95725_c
   H+ + NADH + Acetaldehyde => Ethanol + NAD+  (cytosol)
   Genes: Soil745|Soil745.peg.1518 or Soil745|Soil745.peg.3015

495. MNXR96457_c
   Hydrogen peroxide + Ethanol => 2 H2O + Acetaldehyde  (cytosol)
   Genes: Soil745|Soil745.peg.2164

496. MNXR95749_c
   H2O + Acetaldehyde + NAD+ => 2 H+ + NADH + Acetate  (cytosol)
   Genes: Soil745|Soil745.peg.1538 or Soil745|Soil745.peg.2032 or Soil745|Soil745.peg.3074 or Soil745|Soil745.peg.3665 or Soil745|Soil745.peg.3710

497. MNXR139782_c
   O-Acetyl-L-serine + L-Homocysteine <=> H+ + Acetate + L-Cystathionine  (cytosol)
   Genes: Soil745|Soil745.peg.3562

498. MNXR105307_c
   Acetate + ATP <=> Diphosphate + acetyl AMP  (cytosol)
   Genes: Soil745|Soil745.peg.802 or Soil745|Soil745.peg.791

499. MNXR105304_c
   CoA + acetyl AMP <=> AMP + Acetyl-CoA  (cytosol)
   Genes: Soil745|Soil745.peg.802 or Soil745|Soil745.peg.791

500. MNXR101347_c
   H2O + Acetyl-CoA + Glyoxylate => H+ + CoA + L-Malate  (cytosol)
   Genes: Soil745|Soil745.peg.273 or Soil745|Soil745.peg.750

501. MNXR99705_c
   H2O + Fumarate <=> L-Malate  (cytosol)
   Genes: Soil745|Soil745.peg.3158 or Soil745|Soil745.peg.367

502. MNXR101440_c
   Ubiquinone-8 + L-Malate => Ubiquinol-8 + Oxaloacetate  (cytosol)
   Genes: Soil745|Soil745.peg.3174

503. MNXR103099_c
   ATP + Oxaloacetate => CO2 + ADP + Phosphoenolpyruvate  (cytosol)
   Genes: Soil745|Soil745.peg.3983

504. MNXR97218_c
   H2O + D-Erythrose 4-phosphate + Phosphoenolpyruvate => 2-Dehydro-3-deoxy-D-arabino-heptonate 7-phosphate + Phosphate  (cytosol)
   Genes: Soil745|Soil745.peg.807

505. MNXR97447_c
   2-Dehydro-3-deoxy-D-arabino-heptonate 7-phosphate => 3-Dehydroquinate + Phosphate  (cytosol)
   Genes: Soil745|Soil745.peg.4561

506. MNXR97449_c
   3-Dehydroquinate => H2O + 3-Dehydroshikimate  (cytosol)
   Genes: Soil745|Soil745.peg.3429 or Soil745|Soil745.peg.5254

507. MNXR97453_c
   3-Dehydroshikimate => H2O + 3,4-Dihydroxybenzoate  (cytosol)

508. MNXR102399_c
   3,4-Dihydroxybenzoate + O2 => 2 H+ + Cis,cis-Butadiene-1,2,4-tricarboxylate  (cytosol)

509. MNXR101765_c
   H+ + Cis,cis-Butadiene-1,2,4-tricarboxylate => 4-Carboxymuconolactone  (cytosol)

510. MNXR94999_c
   H+ + 4-Carboxymuconolactone => CO2 + 5-Oxo-4,5-dihydrofuran-2-acetate  (cytosol)
   Genes: Soil745|Soil745.peg.1387

511. MNXR101766_c
   Mucolactone <=> 5-Oxo-4,5-dihydrofuran-2-acetate  (cytosol)

512. MNXR102247_c
   H2O + 5-Oxo-4,5-dihydrofuran-2-acetate => H+ + 3-Oxoadipate  (cytosol)
   Genes: Soil745|Soil745.peg.3073

513. MNXR94940_c
   3-Oxoadipate + Succinyl-CoA => 3-Oxoadipyl-CoA + Succinate  (cytosol)

514. MNXR94967_c
   CoA + 3-Oxoadipyl-CoA => Acetyl-CoA + Succinyl-CoA  (cytosol)
   Genes: Soil745|Soil745.peg.1069 or Soil745|Soil745.peg.290

515. MNXR102430_c
   CoA + S-Acetyldihydrolipoamide <=> Dihydrolipoamide + Acetyl-CoA  (cytosol)

516. MNXR100066_c
   Dihydrolipoamide + NAD+ => H+ + NADH + Lipoamide  (cytosol)
   Genes: Soil745|Soil745.peg.3787

517. MNXR102427_c
   H+ + Lipoamide + Pyruvate => CO2 + S-Acetyldihydrolipoamide  (cytosol)
   Genes: Soil745|Soil745.peg.341

518. MNXR97451_c
   Dihydrolipoamide + Isobutyryl-CoA <=> CoA + S 2 Methylpropionyl dihydrolipoamide  (cytosol)
   Genes: Soil745|Soil745.peg.3394 or Soil745|Soil745.peg.343

519. MNXR95656_c
   Dihydrolipoamide + Succinyl-CoA <=> CoA + S Succinyldihydrolipoamide  (cytosol)
   Genes: Soil745|Soil745.peg.1371

520. MNXR104275_c
   Acetyl-CoA + L-Serine => CoA + O-Acetyl-L-serine  (cytosol)
   Genes: Soil745|Soil745.peg.554 or Soil745|Soil745.peg.4828

521. MNXR95636_c
   Thiosulfate + O-Acetyl-L-serine + Reduced thioredoxin => H+ + Sulfite + Oxidized thioredoxin + Acetate + L-Cysteine  (cytosol)
   Genes: Soil745|Soil745.peg.4945 or Soil745|Soil745.peg.396

522. MNXR100441_c
   Adenosine 5'-phosphosulfate + 2 Reduced glutathione <=> 2 H+ + 3 Sulfite + AMP + Oxidized glutathione  (cytosol)
   Genes: Soil745|Soil745.peg.1635

523. MNXR104653_c
   8 H+ + 3 Sulfite + 12 Reduced ferredoxin => 3 H2O + 12 Oxidized ferredoxin + hydrogen sulfide  (cytosol)
   Genes: Soil745|Soil745.peg.1638 or Soil745|Soil745.peg.1906

524. MNXR138828_c
   O-Succinyl-L-homoserine + hydrogen sulfide <=> H+ + Succinate + L-Homocysteine  (cytosol)
   Genes: Soil745|Soil745.peg.366 or Soil745|Soil745.peg.3561 or Soil745|Soil745.peg.365 or Soil745|Soil745.peg.3125 or Soil745|Soil745.peg.4721 or Soil745|Soil745.peg.2269

525. MNXR138507_c
   S-Methyl-L-methionine + L-Homocysteine => H+ + 2 L-Methionine  (cytosol)
   Genes: Soil745|Soil745.peg.1484

526. MNXR101407_c
   H2O + ATP + L-Methionine => Diphosphate + S-Adenosyl-L-methionine + Phosphate  (cytosol)
   Genes: Soil745|Soil745.peg.3982

527. MNXR95819_c
   S-Adenosyl-L-methionine + 2-Demethylmenaquinol 8 => H+ + S-Adenosyl-L-homocysteine + Menaquinol 8  (cytosol)
   Genes: Soil745|Soil745.peg.1809

528. MNXR99637_c
   Menaquinol 8 + Fumarate <=> Succinate + Menaquinone 8  (cytosol)
   Genes: (Soil745|Soil745.peg.684 and Soil745|Soil745.peg.685 and Soil745|Soil745.peg.4396) or Soil745|Soil745.peg.3637 or (Soil745|Soil745.peg.684 and Soil745|Soil745.peg.683)

529. MNXR138828_c
   O-Succinyl-L-homoserine + Hydrogen sulfide <=> Succinate + L-Homocysteine  (cytosol)
   Genes: Soil745|Soil745.peg.366

530. MNXR138591_c
   5-Methyltetrahydrofolate + L-Homocysteine => H+ + L-Methionine + 5,6,7,8-Tetrahydrofolate  (cytosol)
   Genes: Soil745|Soil745.peg.1367 or Soil745|Soil745.peg.2129 or Soil745|Soil745.peg.3305

531. MNXR101474_c
   H2O + L-Methionine => Ammonium + 2-Oxobutanoate + Methanethiol  (cytosol)
   Genes: Soil745|Soil745.peg.3125

532. MNXR102133_c
   CoA + 2-Oxobutanoate + NAD+ => NADH + CO2 + Propanoyl-CoA  (cytosol)
   Genes: Soil745|Soil745.peg.341 and Soil745|Soil745.peg.342 and Soil745|Soil745.peg.343

533. MNXR104315_c
   H2O + L-selenocystathionine <=> 2 Ammonium + 2-Oxobutanoate + L-selenocysteine  (cytosol)
   Genes: Soil745|Soil745.peg.3561 or Soil745|Soil745.peg.365 or Soil745|Soil745.peg.3125

534. MNXR123878_c
   L-selenocysteine + a reduced unknown electron carrier => 2 H+ + L-Alanine + hydrogen selenide + 2 an oxidized unknown electron carrier  (cytosol)
   Genes: Soil745|Soil745.peg.2263

535. MNXR95687_c
   H2O + L-Alanine + NAD+ => H+ + NADH + Ammonium + Pyruvate  (cytosol)
   Genes: Soil745|Soil745.peg.193

536. MNXR102515_c
   H+ + CoA + Pyruvate + Flavodoxin (oxidized) - obsolete => CO2 + Acetyl-CoA + Flavodoxin (reduced) - obsolete  (cytosol)
   Genes: Soil745|Soil745.peg.309

537. MNXR132738_c
   H2O + Acetyl-CoA + 3-Methyl-2-oxobutanoate => H+ + CoA + 2 Isopropylmalate  (cytosol)
   Genes: Soil745|Soil745.peg.660

538. MNXR132709_c
   2 Isopropylmalate <=> 2-Isopropylmaleate + H2O  (cytosol)
   Genes: Soil745|Soil745.peg.657 or Soil745|Soil745.peg.658 or (Soil745|Soil745.peg.658 and Soil745|Soil745.peg.657)

539. MNXR100827_c
   3-Carboxy-2-hydroxy-4-methylpentanoate <=> 2-Isopropylmaleate + H2O  (cytosol)
   Genes: Soil745|Soil745.peg.657 and Soil745|Soil745.peg.658

540. MNXR141683_c
   3 Isopropylmalate <=> 2-Isopropylmaleate + H2O  (cytosol)
   Genes: Soil745|Soil745.peg.657 or Soil745|Soil745.peg.658 or (Soil745|Soil745.peg.657 and Soil745|Soil745.peg.658)

541. MNXR95220_c
   Acetyl-CoA + Carboxybiotin carboxyl carrier protein => Malonyl-CoA + Holo carboxylase  (cytosol)
   Genes: Soil745|Soil745.peg.4203 or Soil745|Soil745.peg.754 or (Soil745|Soil745.peg.3382 and Soil745|Soil745.peg.3382) or Soil745|Soil745.peg.755 or Soil745|Soil745.peg.4203

542. MNXR99386_c
   3 H+ + Decanoate (n-C10:0) + Malonyl-CoA + 2 NADPH => CoA + CO2 + Dodecanoate (n-C12:0) + H2O + 2 NADP+  (cytosol)
   Genes: Soil745|Soil745.peg.1966

543. MNXR106487_c
   Pyruvate + Malonyl-CoA <=> Acetyl-CoA + Oxaloacetate  (cytosol)
   Genes: Soil745|Soil745.peg.2940 or Soil745|Soil745.peg.3382 or Soil745|Soil745.peg.4203

544. MNXR108806_c
   Acetyl-CoA => H+ + CoA  (cytosol)
   Genes: Soil745|Soil745.peg.1590 or Soil745|Soil745.peg.1356 or Soil745|Soil745.peg.1519 or Soil745|Soil745.peg.1580

545. MNXR123189_c
   Acetyl-CoA => Malonyl-CoA  (cytosol)
   Genes: Soil745|Soil745.peg.1891

546. R11671_c
   Acetyl-CoA + Malonyl-CoA <=> 2 Dodecanoyl ACP  (cytosol)
   Genes: Soil745|Soil745.peg.2840 or Soil745|Soil745.peg.1127 or Soil745|Soil745.peg.1968 or Soil745|Soil745.peg.3592 or Soil745|Soil745.peg.2841 or Soil745|Soil745.peg.494 or Soil745|Soil745.peg.5172 or Soil745|Soil745.peg.493

547. MNXR135724_c
   H+ + 1-dodecanoyl-sn-glycerol 3-phosphate + Dodecanoyl ACP => 1,2-didodecanoyl-sn-glycerol 3-phosphate + Acyl carrier protein  (cytosol)
   Genes: Soil745|Soil745.peg.4538

548. MNXR109082_c
   Malonyl-[acyl-carrier protein] + Dodecanoyl ACP => CO2 + 3-Oxotetradecanoyl-[acyl-carrier protein] + Acyl carrier protein  (cytosol)
   Genes: Soil745|Soil745.peg.5172 or (Soil745|Soil745.peg.494 and Soil745|Soil745.peg.493) or Soil745|Soil745.peg.3067

549. MNXR135825_c
   Dodecanoyl ACP + Glycerol 3-phosphate => 1-dodecanoyl-sn-glycerol 3-phosphate + Acyl carrier protein  (cytosol)
   Genes: Soil745|Soil745.peg.2842 and Soil745|Soil745.peg.1975

550. R12300_c
   CoA + ATP + malonate <=> Diphosphate + AMP + Malonyl-CoA  (cytosol)
   Genes: Soil745|Soil745.peg.4220 or Soil745|Soil745.peg.427 or Soil745|Soil745.peg.3719 or Soil745|Soil745.peg.695 or Soil745|Soil745.peg.1971 or Soil745|Soil745.peg.5103

551. MNXR108806_c
   Acetyl-CoA => H+ + CoA + an N-terminal L-alanyl-[S18 protein of 30S ribosome]  (cytosol)
   Genes: Soil745|Soil745.peg.4998

552. MNXR109490_c
   Acetyl-CoA + D-Glucosamine 1-phosphate => H+ + CoA + N-acetyl-alpha-D-glucosamine 1-phosphate  (cytosol)
   Genes: Soil745|Soil745.peg.4916

553. MNXR106519_c
   H+ + UTP + N-acetyl-alpha-D-glucosamine 1-phosphate => Diphosphate + 2 UDP-N-acetyl-D-glucosamine  (cytosol)
   Genes: Soil745|Soil745.peg.4916

554. MNXR138898_c
   UDP-N-acetyl-D-glucosamine + Phosphoenolpyruvate => Phosphate + UDP-N-acetyl-3-O-(1-carboxyvinyl)-D-glucosamine  (cytosol)
   Genes: Soil745|Soil745.peg.2455 or Soil745|Soil745.peg.2495

555. MNXR138902_c
   H+ + NADPH + UDP-N-acetyl-3-O-(1-carboxyvinyl)-D-glucosamine => NADP+ + UDP-N-acetylmuramate  (cytosol)
   Genes: Soil745|Soil745.peg.2897

556. MNXR138901_c
   ATP + L-Alanine + UDP-N-acetylmuramate => H+ + ADP + Phosphate + UDP-N-acetylmuramoyl-L-alanine  (cytosol)
   Genes: Soil745|Soil745.peg.812

557. MNXR138900_c
   ATP + D-Glutamate + UDP-N-acetylmuramoyl-L-alanine => H+ + ADP + Phosphate + UDP-N-acetylmuramoyl-L-alanyl-D-glutamate  (cytosol)
   Genes: Soil745|Soil745.peg.2899

558. MNXR138890_c
   ATP + Meso-2,6-Diaminoheptanedioate + UDP-N-acetylmuramoyl-L-alanyl-D-glutamate => H+ + UDP-N-acetylmuramoyl-L-alanyl-D-gamma-glutamyl-meso-2,6-diaminopimelate + ADP + Phosphate  (cytosol)
   Genes: Soil745|Soil745.peg.1726 or Soil745|Soil745.peg.1727 or Soil745|Soil745.peg.2901

559. MNXR109004_c
   UDP-N-acetylmuramoyl-L-alanyl-D-gamma-glutamyl-meso-2,6-diaminopimelate + ATP + D-Alanyl-D-alanine => H+ + UDP-N-acetylmuramoyl-L-alanyl-D-glutamyl-meso-2,6-diaminopimeloyl-D-alanyl-D-alanine + ADP + Phosphate  (cytosol)
   Genes: Soil745|Soil745.peg.5123

560. MNXR112343_c
   UDP-N-acetylmuramoyl-L-alanyl-D-glutamyl-meso-2,6-diaminopimeloyl-D-alanyl-D-alanine + H2O => D-Alanine + UDP-N-acetylmuramoyl-L-alanyl-γ-D-glutamyl-meso-2,6-diaminopimeloyl-D-alanine  (cytosol)
   Genes: Soil745|Soil745.peg.1860

561. MNXR95693_c
   L-Alanine <=> D-Alanine  (cytosol)
   Genes: Soil745|Soil745.peg.5131

562. MNXR97134_c
   D-Alanine + H2O + O2 => Ammonium + Hydrogen peroxide + Pyruvate  (cytosol)
   Genes: Soil745|Soil745.peg.4054

563. MNXR103140_c
   H2O + Pyruvate + ATP => 2 H+ + AMP + Phosphoenolpyruvate + Phosphate  (cytosol)
   Genes: Soil745|Soil745.peg.4099

564. MNXR97932_c
   D-Glycerate 2-phosphate <=> H2O + Phosphoenolpyruvate  (cytosol)
   Genes: Soil745|Soil745.peg.2341

565. MNXR103226_c
   Shikimate 5-phosphate + Phosphoenolpyruvate <=> 5-O-(1-Carboxyvinyl)-3-phosphoshikimate + Phosphate  (cytosol)
   Genes: Soil745|Soil745.peg.4565

566. MNXR96709_c
   5-O-(1-Carboxyvinyl)-3-phosphoshikimate => Chorismate + Phosphate  (cytosol)
   Genes: Soil745|Soil745.peg.4560

567. MNXR95440_c
   Chorismate + L-Glutamine => 4-amino-4-deoxychorismate + L-Glutamate  (cytosol)
   Genes: Soil745|Soil745.peg.1626 or Soil745|Soil745.peg.3796

568. MNXR95436_c
   4-amino-4-deoxychorismate => H+ + Pyruvate + 4-Aminobenzoate  (cytosol)
   Genes: Soil745|Soil745.peg.1626 or Soil745|Soil745.peg.3573

569. MNXR103379_c
   H+ + Pyruvate => CO2 + Acetaldehyde  (cytosol)
   Genes: Soil745|Soil745.peg.185

570. MNXR95750_c
   H2O + NADP+ + Acetaldehyde => 2 H+ + Acetate + NADPH  (cytosol)
   Genes: Soil745|Soil745.peg.288

571. MNXR138033_c
   H+ + Thiosulfate + O Acetyl L homoserine + 2 Reduced thioredoxin <=> 3 Sulfite + 2 Oxidized thioredoxin + Acetate + L-Homocysteine  (cytosol)
   Genes: Soil745|Soil745.peg.366 or Soil745|Soil745.peg.3561 or Soil745|Soil745.peg.365 or Soil745|Soil745.peg.2269

572. MNXR113515_c
   Thiosulfate + 2 a menaquinol <=> 3 Sulfite + 2 a menaquinone + hydrogen sulfide  (cytosol)
   Genes: Soil745|Soil745.peg.1731 or Soil745|Soil745.peg.3121 or Soil745|Soil745.peg.4130

573. MNXR110957_c
   O-Phospho-L-serine + hydrogen sulfide => L-Cysteine + Phosphate  (cytosol)
   Genes: Soil745|Soil745.peg.3562 or Soil745|Soil745.peg.4945 or Soil745|Soil745.peg.396

574. MNXR138195_c
   L-Cysteine => L-Alanine + Sulfur  (cytosol)
   Genes: Soil745|Soil745.peg.511

575. MNXR104504_c
   Pyruvate + L-Serine <=> L-Alanine + Hydroxypyruvate  (cytosol)
   Genes: Soil745|Soil745.peg.275 and Soil745|Soil745.peg.275

576. MNXR141984_c
   ATP + L-Alanine + UDP MurNAc => H+ + ADP + Phosphate + UDP-N-acetylmuramoyl-L-alanine  (cytosol)
   Genes: Soil745|Soil745.peg.812

577. MNXR111941_c
   Putrescine + Pyruvate <=> L-Alanine + 4-Aminobutanal  (cytosol)
   Genes: Soil745|Soil745.peg.1054 or Soil745|Soil745.peg.1311 or Soil745|Soil745.peg.3118

578. MNXR113546_c
   Pyruvate + L-Tryptophan <=> Indolepyruvate + L-Alanine  (cytosol)
   Genes: Soil745|Soil745.peg.346

579. MNXR100837_c
   H+ + Indolepyruvate <=> CO2 + Indole 3 acetaldehyde  (cytosol)
   Genes: Soil745|Soil745.peg.185

580. MNXR95744_c
   H2O + Indole 3 acetaldehyde + NAD+ => 2 H+ + NADH + Indole 3 acetate  (cytosol)
   Genes: Soil745|Soil745.peg.3710

581. MNXR102317_c
   CoA + ATP + Indole 3 acetate => Diphosphate + AMP + S-2-(indol-3-yl)acetyl-CoA  (cytosol)
   Genes: Soil745|Soil745.peg.279

582. MNXR104947_c
   2-Oxoglutarate + L-Tryptophan <=> Indolepyruvate + L-Glutamate  (cytosol)
   Genes: Soil745|Soil745.peg.1202 or Soil745|Soil745.peg.1404 or Soil745|Soil745.peg.2683 or Soil745|Soil745.peg.2698

583. MNXR139994_c
   H+ + Indolepyruvate => CO2 + (indol-3-yl)acetaldehyde  (cytosol)
   Genes: Soil745|Soil745.peg.185

584. MNXR140174_c
   H2O + NAD+ + (indol-3-yl)acetaldehyde => 2 H+ + NADH + Indole 3 acetate  (cytosol)
   Genes: Soil745|Soil745.peg.1538 or Soil745|Soil745.peg.1565 or Soil745|Soil745.peg.2032

585. MNXR100024_c
   Ammonium + ATP + L-Glutamate => H+ + L-Glutamine + ADP + Phosphate  (cytosol)
   Genes: Soil745|Soil745.peg.4694

586. MNXR95843_c
   Chorismate + L-Glutamine => H+ + Anthranilate + Pyruvate + L-Glutamate  (cytosol)
   Genes: Soil745|Soil745.peg.3796 or Soil745|Soil745.peg.3797 or (Soil745|Soil745.peg.3795 and Soil745|Soil745.peg.3796)

587. MNXR97073_c
   H+ + D-Alanine + H2O + FAD <=> Ammonium + Pyruvate + FADH2  (cytosol)
   Genes: Soil745|Soil745.peg.1712

588. MNXR113514_c
   Pyruvate + L-Aspartate 4-semialdehyde => H+ + H2O + (2S,4S)-4-hydroxy-2,3,4,5-tetrahydrodipicolinate  (cytosol)
   Genes: Soil745|Soil745.peg.2776 or Soil745|Soil745.peg.4591 or Soil745|Soil745.peg.5039

589. MNXR139622_c
   2-Dehydro-3-deoxy-D-gluconate <=> Pyruvate + D-Glyceraldehyde  (cytosol)
   Genes: Soil745|Soil745.peg.1540

590. MNXR107168_c
   2-dehydro-3-deoxy-D-arabinonate <=> Pyruvate + Glycolaldehyde  (cytosol)
   Genes: Soil745|Soil745.peg.1540

591. MNXR123105_c
   H+ + Pyruvate + a [pyruvate dehydrogenase E2 protein] N6-lipoyl-L-lysine => CO2 + a [pyruvate dehydrogenase E2 protein] N6-S-acetyldihydrolipoyl-L-lysine  (cytosol)
   Genes: Soil745|Soil745.peg.3784

592. MNXR123104_c
   CoA + a [pyruvate dehydrogenase E2 protein] N6-S-acetyldihydrolipoyl-L-lysine => a [pyruvate dehydrogenase E2 protein] N6-dihydrolipoyl-L-lysine + Acetyl-CoA  (cytosol)
   Genes: Soil745|Soil745.peg.1772

593. MNXR123103_c
   a [pyruvate dehydrogenase E2 protein] N6-dihydrolipoyl-L-lysine + NAD+ => H+ + NADH + a [pyruvate dehydrogenase E2 protein] N6-lipoyl-L-lysine  (cytosol)
   Genes: Soil745|Soil745.peg.1771 or Soil745|Soil745.peg.1772

594. MNXR95363_c
   H2O + Acetyl-CoA => H+ + CoA + Acetate  (cytosol)
   Genes: Soil745|Soil745.peg.3103

595. MNXR95637_c
   L-Cysteine + O Acetyl L homoserine <=> Acetate + L-Cystathionine  (cytosol)
   Genes: Soil745|Soil745.peg.366 or Soil745|Soil745.peg.3561 or Soil745|Soil745.peg.365

596. MNXR95265_c
   O Acetyl L homoserine + L-selenocysteine <=> Acetate + L-selenocystathionine  (cytosol)
   Genes: Soil745|Soil745.peg.366 or Soil745|Soil745.peg.3561 or Soil745|Soil745.peg.365

597. MNXR104316_c
   H2O + L-selenocystathionine <=> 2 Ammonium + Pyruvate + seleno-L-homocysteine  (cytosol)
   Genes: Soil745|Soil745.peg.3561 or Soil745|Soil745.peg.365 or Soil745|Soil745.peg.4255 or Soil745|Soil745.peg.2200

598. MNXR109738_c
   Pyruvate + Taurine <=> L-Alanine + sulfoacetaldehyde  (cytosol)
   Genes: Soil745|Soil745.peg.1592 or Soil745|Soil745.peg.4178

599. MNXR141024_c
   ATP + L-Alanine + UDP-N-acetyl-alpha-D-muramate => H+ + UDP-N-acetyl-alpha-D-muramoyl-L-alanine + ADP + Phosphate  (cytosol)
   Genes: Soil745|Soil745.peg.812

600. MNXR105038_c
   UDP-N-acetyl-alpha-D-muramoyl-L-alanine + ATP + D-Glutamate => H+ + ADP + Phosphate + UDP-N-acetyl-alpha-D-muramoyl-L-alanyl-D-glutamate  (cytosol)
   Genes: Soil745|Soil745.peg.2899

601. MNXR107722_c
   ATP + Meso-2,6-Diaminoheptanedioate + UDP-N-acetyl-alpha-D-muramoyl-L-alanyl-D-glutamate => H+ + UDP-N-acetylmuramoyl-L-alanyl-D-gamma-glutamyl-meso-2,6-diaminopimelate + ADP + Phosphate  (cytosol)
   Genes: Soil745|Soil745.peg.5123 or Soil745|Soil745.peg.2901

602. MNXR95865_c
   Malonate semialdehyde + L-Alanine <=> Beta-Alanine + Pyruvate  (cytosol)
   Genes: Soil745|Soil745.peg.1311 or Soil745|Soil745.peg.3935 or Soil745|Soil745.peg.1592 or Soil745|Soil745.peg.1054 or Soil745|Soil745.peg.3118 or Soil745|Soil745.peg.4178

603. MNXR102345_c
   Beta-Alanine + ATP + (R)-Pantoate => H+ + Diphosphate + AMP + (R)-Pantothenate  (cytosol)
   Genes: Soil745|Soil745.peg.4584

604. MNXR103050_c
   ATP + (R)-Pantothenate => H+ + D-4'-Phosphopantothenate + ADP  (cytosol)
   Genes: Soil745|Soil745.peg.3173 or Soil745|Soil745.peg.4942

605. MNXR103118_c
   D-4'-Phosphopantothenate + L-Cysteine + CTP => H+ + CDP + N-((R)-4-Phosphopantothenoyl)-L-cysteine + Phosphate  (cytosol)
   Genes: Soil745|Soil745.peg.2860

606. MNXR97047_c
   ATP + CMP <=> CDP + ADP  (cytosol)
   Genes: Soil745|Soil745.peg.4537

607. MNXR104064_c
   CDP + Reduced thioredoxin => Oxidized thioredoxin + H2O + DCDP  (cytosol)
   Genes: Soil745|Soil745.peg.1617 or Soil745|Soil745.peg.310 or Soil745|Soil745.peg.311 or Soil745|Soil745.peg.3436 or Soil745|Soil745.peg.4331 or Soil745|Soil745.peg.816

608. MNXR104766_c
   H+ + Oxidized thioredoxin + NADPH => NADP+ + Reduced thioredoxin  (cytosol)
   Genes: Soil745|Soil745.peg.1463 or Soil745|Soil745.peg.2233 or Soil745|Soil745.peg.2356 or Soil745|Soil745.peg.3324 or Soil745|Soil745.peg.4331 or Soil745|Soil745.peg.4529 or Soil745|Soil745.peg.690 or Soil745|Soil745.peg.816 or Soil745|Soil745.peg.857